Pathway: Glyoxylate and dicarboxylate metabolism - Mycoplasma capricolum subsp. capripneumoniae ILRI181
KEGG pathway mcar00630
Organism: Mycoplasma capricolum subsp. capripneumoniae ILRI181 (Prokaryotes > Bacteria > Mycoplasmatota > Mycoplasma)
The steps and any description are KEGG's general ones. This genome's genes are matched to them by orthology.
Class: Metabolism > Carbohydrate metabolism

Reactions
Glycine => L-Serine. 5,10-Methylenetetrahydrofolate + Glycine + H2O <=> Tetrahydrofolate + L-Serine (R00945, EC 2.1.2.1). Catalysed by glycine hydroxymethyltransferase: glyA (MCCPILRI181_00092).
Glycine => Ammonia. Glycine + Tetrahydrofolate + NAD+ <=> 5,10-Methylenetetrahydrofolate + Ammonia + CO2 + NADH + H+ (R01221, EC 1.4.1.27). Catalysed by dihydrolipoyl dehydrogenase: lpd (MCCPILRI181_00515), pdhD (MCCPILRI181_00282).
